One subsystem of ModelinRefCondition_pgp183_6_9_12_c (bgoli/cbmpy-dev), a genome-scale metabolic model of an organism or community that the file does not name: 10 reactions.
The model file names no subsystems; reactions are grouped by the subsystem or pathway that their identifiers have in BiGG, VMH, KEGG or MetaCyc, so a group may be only a fragment of its pathway.

1. Imidazole acetaldeyde dehydrogenase, EC 1.2.1.3
   NAD+ + H2O + Imidazole-4-acetaldehyde => 2 H+ + NADH + Imidazole-4-acetate  (cytosol)

2. phosphoribosylpyrophosphate synthetase, EC 2.7.6.1
   ATP + alpha-D-Ribose 5-phosphate <=> H+ + AMP + 5-Phospho-alpha-D-ribose 1-diphosphate  (cytosol)

3. ATP phosphoribosyltransferase, EC 2.4.2.17
   ATP + 5-Phospho-alpha-D-ribose 1-diphosphate => Diphosphate + 1-(5-Phosphoribosyl)-ATP  (cytosol)

4. phosphoribosyl-ATP pyrophosphatase, EC 3.6.1.31
   H2O + 1-(5-Phosphoribosyl)-ATP => H+ + Diphosphate + 1-(5-Phosphoribosyl)-AMP  (cytosol)

5. phosphoribosyl-AMP cyclohydrolase, EC 3.5.4.19
   H2O + 1-(5-Phosphoribosyl)-AMP => 1-(5-Phosphoribosyl)-5-[(5-phosphoribosylamino)methylideneamino]imidazole-4-carboxamide  (cytosol)

6. Imidazole-glycerol-3-phosphate synthase, EC 2.4.2.-, 4.1.3.-, 4.3.2.
   L-Glutamine + 5-[(5-phospho-1-deoxyribulos-1-ylamino)methylideneamino]-1-(5-phosphoribosyl)imidazole-4-carboxamide => H+ + L-Glutamate + 5-Amino-1-(5-Phospho-D-ribosyl)imidazole-4-carboxamide + D-erythro-1-(Imidazol-4-yl)glycerol 3-phosphate  (cytosol)

7. imidazoleglycerol-phosphate dehydratase, EC 4.2.1.19
   D-erythro-1-(Imidazol-4-yl)glycerol 3-phosphate => H2O + 3-(Imidazol-4-yl)-2-oxopropyl phosphate  (cytosol)

8. histidinol-phosphate transaminase, EC 2.6.1.9
   L-Glutamate + 3-(Imidazol-4-yl)-2-oxopropyl phosphate => 2-Oxoglutarate + L-Histidinol phosphate  (cytosol)

9. histidinol-phosphatase, EC 3.1.3.15
   H2O + L-Histidinol phosphate => Phosphate + L-Histidinol  (cytosol)

10. histidinol dehydrogenase, EC 1.1.1.23
   2 NAD+ + H2O + L-Histidinol => 3 H+ + 2 NADH + L-Histidine  (cytosol)

Subsystem: Histidine metabolism